iJN1463_naringenin_corrected (SBGlab/introduccion_a_FLYCOP): Citric Acid Cycle
Organism: Pseudomonas putida KT2440
9 reactions and 17 genes.
The model file names no subsystems; reactions are grouped by the subsystem or pathway that their identifiers have in BiGG, VMH, KEGG or MetaCyc, so a group may be only a fragment of its pathway.

1. Fumarase, EC 4.2.1.2
   Fumarate + H2O <-> L-Malate  (cytosol)
   Genes: PP_0944 or PP_1755 or PP_0897

2. Malate dehydrogenase, EC 1.1.1.299, 1.1.1.37
   L-Malate + NAD+ <-> H+ + Oxaloacetate + NADH  (cytosol)
   Genes: PP_0654

3. Citrate synthase, EC 2.3.3.1, 2.3.3.16, 2.3.3.3
   Acetyl-CoA + H2O + Oxaloacetate -> Citrate + CoA + H+  (cytosol)
   Genes: PP_4194

4. Aconitase (half-reaction A, Citrate hydro-lyase), EC 4.2.1.3
   Citrate <-> Cis-Aconitate + H2O  (cytosol)
   Genes: PP_2112 or PP_2339

5. Aconitase (half-reaction B, Isocitrate hydro-lyase), EC 4.2.1.3
   Cis-Aconitate + H2O <-> Isocitrate  (cytosol)
   Genes: PP_2339 or PP_2112

6. Isocitrate dehydrogenase (NADP), EC 1.1.1.42
   Isocitrate + NADP+ <-> 2-Oxoglutarate + CO2 + NADPH  (cytosol)
   Genes: PP_4012 or PP_4011

7. 2-Oxogluterate dehydrogenase, EC 1.2.1.52, 1.2.4.2, 1.8.1.4
   2-Oxoglutarate + CoA + NAD+ -> CO2 + NADH + Succinyl-CoA  (cytosol)
   Genes: PP_4189 and PP_4188 and PP_4187

8. Succinyl-CoA synthetase (ADP-forming), EC 6.2.1.5
   ATP + CoA + Succinate <-> ADP + Phosphate + Succinyl-CoA  (cytosol)
   Genes: PP_4186 and PP_4185

9. Malate dehydrogenase (ubiquinone 8 as acceptor)
   L-Malate + Ubiquinone-8 -> Oxaloacetate + Ubiquinol-8  (cytosol)
   Genes: PP_0751 or PP_1251 or PP_2925